One subsystem of AGORA2 Escherichia coli O104 H4 str 2009EL 2071, a genome-scale metabolic model of Escherichia coli O104 H4 str 2009EL 2071, version 2.01: 132 reactions and 11 genes.

1. 10-methyl-trans-undec-2-enoyl-ACPNAD+ oxidoreductase (A-specific), EC 1.3.1.9
   10-methyl-trans-undec-2-enoyl-ACP + H+ + NADH => 10-methyl-undecanoyl-ACP + NAD+  (cytosol)
   Genes: O3O_RS14375
   MetaNetX MNXR27722

2. 10-methyl-undecanoyl-ACPmalonyl-[acyl-carrier-protein] C-acyltransferase (decarboxylating), EC 2.3.1.41
   10-methyl-undecanoyl-ACP + H+ + Malonyl-[acyl-carrier protein] => 12-methyl-3-oxo-tridecanoyl-ACP + acyl carrier protein + CO2  (cytosol)
   Genes: O3O_RS15990 and O3O_RS16010
   MetaNetX MNXR47572

3. 12-methyl-3-oxo-tridecanoyl-ACPNADP+ oxidoreductase, EC 1.1.1.100
   12-methyl-3-oxo-tridecanoyl-ACP + H+ + NADPH <=> 12-methyl-3-hydroxy-tridecanoyl-ACP + NADP+  (cytosol)
   Genes: O3O_RS16000
   MetaNetX MNXR27700

4. Fatty-acyl-ACP synthase (n-C14:0ACP), reversed
   acyl carrier protein + CO2 + H2O + Myristoyl-ACP (n-C14:0ACP) + 2 NADP+ => Dodecanoyl-ACP (n-C12:0ACP) + 3 H+ + Malonyl-[acyl-carrier protein] + 2 NADPH  (cytosol)
   MetaNetX MNXR55397

5. 3-oxoacyl-[acyl-carrier-protein] synthase (n-C14:0), EC 2.3.1.41
   Dodecanoyl-ACP (n-C12:0ACP) + H+ + Malonyl-[acyl-carrier protein] => 3-Oxotetradecanoyl-[acyl-carrier protein] + acyl carrier protein + CO2  (cytosol)
   Genes: (O3O_RS15990 and O3O_RS16010) or O3O_RS08140
   MetaNetX MNXR81382

6. 3-oxoacyl-[acyl-carrier-protein] reductase (n-C14:0), EC 1.1.1.100
   3-Oxotetradecanoyl-[acyl-carrier protein] + H+ + NADPH <=> (R)-3-Hydroxytetradecanoyl-[acyl-carrier protein] + NADP+  (cytosol)
   Genes: O3O_RS16000
   MetaNetX MNXR68185

7. 3-hydroxyacyl-[acyl-carrier-protein] dehydratase (n-C14:0), EC 4.2.1.59
   (R)-3-Hydroxytetradecanoyl-[acyl-carrier protein] => H2O + trans-Tetradec-2-enoyl-[acyl-carrier protein]  (cytosol)
   MetaNetX MNXR68170

8. enoyl-[acyl-carrier-protein] reductase (NADH) (n-C14:0), EC 1.3.1.9
   H+ + NADH + trans-Tetradec-2-enoyl-[acyl-carrier protein] => Myristoyl-ACP (n-C14:0ACP) + NAD+  (cytosol)
   Genes: O3O_RS14375
   MetaNetX MNXR68773

9. 3-oxoacyl-[acyl-carrier-protein] synthase (n-C16:0), EC 2.3.1.41
   H+ + Malonyl-[acyl-carrier protein] + Myristoyl-ACP (n-C14:0ACP) => 3-Oxohexadecanoyl-[acyl-carrier protein] + acyl carrier protein + CO2  (cytosol)
   Genes: (O3O_RS16010 and O3O_RS15990) or O3O_RS08140
   MetaNetX MNXR81383

10. 3-oxoacyl-[acyl-carrier-protein] reductase (n-C16:0), EC 1.1.1.100
   3-Oxohexadecanoyl-[acyl-carrier protein] + H+ + NADPH <=> R-3-hydroxypalmitoyl-[acyl-carrier protein] + NADP+  (cytosol)
   Genes: O3O_RS16000
   MetaNetX MNXR68186

11. 3-hydroxyacyl-[acyl-carrier-protein] dehydratase (n-C16:0), EC 4.2.1.59
   R-3-hydroxypalmitoyl-[acyl-carrier protein] => H2O + trans-Hexadec-2-enoyl-[acyl-carrier protein]  (cytosol)
   MetaNetX MNXR68172

12. enoyl-[acyl-carrier-protein] reductase (NADH) (n-C16:0), EC 1.3.1.9
   H+ + NADH + trans-Hexadec-2-enoyl-[acyl-carrier protein] => NAD+ + Palmitoyl-ACP (n-C16:0ACP)  (cytosol)
   Genes: O3O_RS14375
   MetaNetX MNXR74372

13. 3-oxoacyl-[acyl-carrier-protein] synthase (n-C18:0), EC 2.3.1.41
   H+ + Malonyl-[acyl-carrier protein] + Palmitoyl-ACP (n-C16:0ACP) => 3-Oxooctadecanoyl-[acyl-carrier protein] + acyl carrier protein + CO2  (cytosol)
   Genes: O3O_RS16010 and O3O_RS15990
   MetaNetX MNXR79893

14. 3-oxoacyl-[acyl-carrier-protein] reductase (n-C18:0), EC 1.1.1.100
   3-Oxooctadecanoyl-[acyl-carrier protein] + H+ + NADPH <=> (R)-3-Hydroxyoctadecanoyl-[acyl-carrier protein] + NADP+  (cytosol)
   Genes: O3O_RS16000
   MetaNetX MNXR27735

15. 3-hydroxyacyl-[acyl-carrier-protein] dehydratase (n-C18:0), EC 4.2.1.59
   (R)-3-Hydroxyoctadecanoyl-[acyl-carrier protein] => H2O + trans-octadec-2-enoyl-[acyl-carrier protein]  (cytosol)
   MetaNetX MNXR27736

16. enoyl-[acyl-carrier-protein] reductase (NADH) (n-C18:0), EC 1.3.1.9
   H+ + NADH + trans-octadec-2-enoyl-[acyl-carrier protein] => NAD+ + Octadecanoyl-ACP (n-C18:0ACP)  (cytosol)
   Genes: O3O_RS14375
   MetaNetX MNXR27738

17. 3-oxoacyl-[acyl-carrier-protein] synthase (n-C10:0), EC 2.3.1.41
   H+ + Malonyl-[acyl-carrier protein] + Octanoyl-ACP (n-C8:0ACP) => 3-Oxodecanoyl-[acyl-carrier protein] + acyl carrier protein + CO2  (cytosol)
   Genes: (O3O_RS16010 and O3O_RS15990) or O3O_RS08140
   MetaNetX MNXR81380

18. 3-oxoacyl-[acyl-carrier-protein] reductase (n-C10:0), EC 1.1.1.100
   3-Oxodecanoyl-[acyl-carrier protein] + H+ + NADPH <=> (R)-3-Hydroxydecanoyl-[acyl-carrier protein] + NADP+  (cytosol)
   Genes: O3O_RS16000
   MetaNetX MNXR68183

19. 3-hydroxyacyl-[acyl-carrier-protein] dehydratase (n-C10:0), EC 4.2.1.59
   (R)-3-Hydroxydecanoyl-[acyl-carrier protein] => H2O + trans-Dec-2-enoyl-[acyl-carrier protein]  (cytosol)
   MetaNetX MNXR68167

20. enoyl-[acyl-carrier-protein] reductase (NADH) (n-C10:0), EC 1.3.1.9
   H+ + NADH + trans-Dec-2-enoyl-[acyl-carrier protein] => Decanoyl-ACP (n-C10:0ACP) + NAD+  (cytosol)
   Genes: O3O_RS14375
   MetaNetX MNXR68768

21. 3-oxoacyl-[acyl-carrier-protein] synthase (n-C12:0), EC 2.3.1.41
   Decanoyl-ACP (n-C10:0ACP) + H+ + Malonyl-[acyl-carrier protein] => 3-Oxododecanoyl-[acyl-carrier protein] + acyl carrier protein + CO2  (cytosol)
   Genes: (O3O_RS16010 and O3O_RS15990) or O3O_RS08140
   MetaNetX MNXR81381

22. 3-oxoacyl-[acyl-carrier-protein] reductase (n-C12:0), EC 1.1.1.100
   3-Oxododecanoyl-[acyl-carrier protein] + H+ + NADPH <=> (R)-3-Hydroxydodecanoyl-[acyl-carrier protein] + NADP+  (cytosol)
   Genes: O3O_RS16000
   MetaNetX MNXR68184

23. 3-hydroxyacyl-[acyl-carrier-protein] dehydratase (n-C12:0), EC 4.2.1.59
   (R)-3-Hydroxydodecanoyl-[acyl-carrier protein] => H2O + trans-Dodec-2-enoyl-[acyl-carrier protein]  (cytosol)
   MetaNetX MNXR68168

24. enoyl-[acyl-carrier-protein] reductase (NADH) (n-C12:0), EC 1.3.1.9
   H+ + NADH + trans-Dodec-2-enoyl-[acyl-carrier protein] => Dodecanoyl-ACP (n-C12:0ACP) + NAD+  (cytosol)
   Genes: O3O_RS14375
   MetaNetX MNXR68770

25. 10-methyl-dodecanoyl-ACPmalonyl-[acyl-carrier-protein] C-acyltransferase (decarboxylating), EC 2.3.1.41
   10-methyl-dodecanoyl-ACP + H+ + Malonyl-[acyl-carrier protein] => 12-methyl-3-oxo-tetra-decanoyl-ACP + acyl carrier protein + CO2  (cytosol)
   Genes: O3O_RS16010 and O3O_RS15990
   MetaNetX MNXR47558

26. 12-methyl-3-oxo-tetra-decanoyl-ACPNADP+ oxidoreductase, EC 1.1.1.100
   12-methyl-3-oxo-tetra-decanoyl-ACP + H+ + NADPH <=> 12-methyl-3-hydroxy-tetra-decanoyl-ACP + NADP+  (cytosol)
   Genes: O3O_RS16000
   MetaNetX MNXR27650

27. 12-methyl-3-hydroxy-tetra-decanoyl-ACP hydro-lyase, EC 4.2.1.59
   12-methyl-3-hydroxy-tetra-decanoyl-ACP => 12-methyl-trans-tetra-dec-2-enoyl-ACP + H2O  (cytosol)
   MetaNetX MNXR27651

28. 12-methyl-trans-tetra-dec-2-enoyl-ACPNAD+ oxidoreductase (A-specific), EC 1.3.1.9
   12-methyl-trans-tetra-dec-2-enoyl-ACP + H+ + NADH => 12-methyl-tetra-decanoyl-ACP + NAD+  (cytosol)
   Genes: O3O_RS14375
   MetaNetX MNXR27711

29. 12-methyl-tetra-decanoyl-ACPmalonyl-[acyl-carrier-protein] C-acyltransferase (decarboxylating), EC 2.3.1.41
   12-methyl-tetra-decanoyl-ACP + H+ + Malonyl-[acyl-carrier protein] => 14-methyl-3-oxo-hexa-decanoyl-ACP + acyl carrier protein + CO2  (cytosol)
   Genes: O3O_RS16010 and O3O_RS15990
   MetaNetX MNXR47559

30. 14-methyl-3-oxo-hexa-decanoyl-ACPNADP+ oxidoreductase, EC 1.1.1.100
   14-methyl-3-oxo-hexa-decanoyl-ACP + H+ + NADPH <=> 14-methyl-3-hydroxy-hexa-decanoyl-ACP + NADP+  (cytosol)
   Genes: O3O_RS16000
   MetaNetX MNXR27654

31. 14-methyl-3-hydroxy-hexa-decanoyl-ACP hydro-lyase, EC 4.2.1.59
   14-methyl-3-hydroxy-hexa-decanoyl-ACP => 14-methyl-trans-hexa-dec-2-enoyl-ACP + H2O  (cytosol)
   MetaNetX MNXR27655

32. 14-methyl-trans-hexa-dec-2-enoyl-ACPNAD+ oxidoreductase (A-specific), EC 1.3.1.9
   14-methyl-trans-hexa-dec-2-enoyl-ACP + H+ + NADH => 14-methyl-hexa-decanoyl-ACP + NAD+  (cytosol)
   Genes: O3O_RS14375
   MetaNetX MNXR27712

33. 11-methyl-dodecanoyl-ACPmalonyl-[acyl-carrier-protein] C-acyltransferase (decarboxylating), EC 2.3.1.41
   11-methyl-dodecanoyl-ACP + H+ + Malonyl-[acyl-carrier protein] => 13-methyl-3-oxo-tetra-decanoyl-ACP + acyl carrier protein + CO2  (cytosol)
   Genes: O3O_RS16010 and O3O_RS15990
   MetaNetX MNXR47565

34. 13-methyl-3-oxo-tetra-decanoyl-ACPNADP+ oxidoreductase, EC 1.1.1.100
   13-methyl-3-oxo-tetra-decanoyl-ACP + H+ + NADPH <=> 13-methyl-3-hydroxy-tetra-decanoyl-ACP + NADP+  (cytosol)
   Genes: O3O_RS16000
   MetaNetX MNXR27675

35. 13-methyl-3-hydroxy-tetra-decanoyl-ACP hydro-lyase, EC 4.2.1.59
   13-methyl-3-hydroxy-tetra-decanoyl-ACP => 13-methyl-trans-tetra-dec-2-enoyl-ACP + H2O  (cytosol)
   MetaNetX MNXR27676

36. 13-methyl-trans-tetra-dec-2-enoyl-ACPNAD+ oxidoreductase (A-specific), EC 1.3.1.9
   13-methyl-trans-tetra-dec-2-enoyl-ACP + H+ + NADH => 13-methyl-tetra-decanoyl-ACP + NAD+  (cytosol)
   Genes: O3O_RS14375
   MetaNetX MNXR27717

37. 13-methyl-tetra-decanoyl-ACPmalonyl-[acyl-carrier-protein] C-acyltransferase (decarboxylating), EC 2.3.1.41
   13-methyl-tetra-decanoyl-ACP + H+ + Malonyl-[acyl-carrier protein] => 15-methyl-3-oxo-hexa-decanoyl-ACP + acyl carrier protein + CO2  (cytosol)
   Genes: O3O_RS15990 and O3O_RS16010
   MetaNetX MNXR47566

38. 15-methyl-3-oxo-hexa-decanoyl-ACPNADP+ oxidoreductase, EC 1.1.1.100
   15-methyl-3-oxo-hexa-decanoyl-ACP + H+ + NADPH <=> 15-methyl-3-hydroxy-hexa-decanoyl-ACP + NADP+  (cytosol)
   Genes: O3O_RS16000
   MetaNetX MNXR27679

39. 15-methyl-3-hydroxy-hexa-decanoyl-ACP hydro-lyase, EC 4.2.1.59
   15-methyl-3-hydroxy-hexa-decanoyl-ACP => 15-methyl-trans-hexa-dec-2-enoyl-ACP + H2O  (cytosol)
   MetaNetX MNXR27680

40. 15-methyl-trans-hexa-dec-2-enoyl-ACPNAD+ oxidoreductase (A-specific), EC 1.3.1.9
   15-methyl-trans-hexa-dec-2-enoyl-ACP + H+ + NADH => 15-methyl-hexa-decanoyl-ACP + NAD+  (cytosol)
   Genes: O3O_RS14375
   MetaNetX MNXR27718

41. 12-methyl-tridecanoyl-ACPmalonyl-[acyl-carrier-protein] C-acyltransferase (decarboxylating), EC 2.3.1.41
   12-methyl-tridecanoyl-ACP + H+ + Malonyl-[acyl-carrier protein] => 14-methyl-3-oxo-pentadecanoyl-ACP + acyl carrier protein + CO2  (cytosol)
   Genes: O3O_RS16010 and O3O_RS15990
   MetaNetX MNXR47573

42. 14-methyl-3-oxo-pentadecanoyl-ACPNADP+ oxidoreductase, EC 1.1.1.100
   14-methyl-3-oxo-pentadecanoyl-ACP + H+ + NADPH <=> 14-methyl-3-hydroxy-pentadecanoyl-ACP + NADP+  (cytosol)
   Genes: O3O_RS16000
   MetaNetX MNXR27704

43. 2-methylpropionyl-ACPmalonyl-[acyl-carrier-protein] C-acyltransferase (decarboxylating), EC 2.3.1.41
   2-methylpropionyl-ACP,isobutyryl-ACP + H+ + Malonyl-[acyl-carrier protein] => 4-methyl-3-oxo-pentanoyl-ACP + acyl carrier protein + CO2  (cytosol)
   Genes: O3O_RS16010 and O3O_RS15990
   MetaNetX MNXR47568

44. 4-methyl-3-oxo-pentanoyl-ACPNADP+ oxidoreductase, EC 1.1.1.100
   4-methyl-3-oxo-pentanoyl-ACP + H+ + NADPH <=> 4-methyl-3-hydroxy-pentanoyl-ACP + NADP+  (cytosol)
   Genes: O3O_RS16000
   MetaNetX MNXR27684

45. 3-methylbutanoyl-ACPmalonyl-[acyl-carrier-protein] C-acyltransferase (decarboxylating), EC 2.3.1.41
   3-methylbutanoyl-ACP,isovaleryl-ACP + H+ + Malonyl-[acyl-carrier protein] => 5-methyl-3-oxo-hexanoyl-ACP + acyl carrier protein + CO2  (cytosol)
   Genes: O3O_RS15990 and O3O_RS16010
   MetaNetX MNXR47561

46. 5-methyl-3-oxo-hexanoyl-ACPNADP+ oxidoreductase, EC 1.1.1.100
   5-methyl-3-oxo-hexanoyl-ACP + H+ + NADPH <=> 5-methyl-3-hydroxy-hexanoyl-ACP + NADP+  (cytosol)
   Genes: O3O_RS16000
   MetaNetX MNXR27659

47. 5-methyl-3-hydroxy-hexanoyl-ACP hydro-lyase, EC 4.2.1.59
   5-methyl-3-hydroxy-hexanoyl-ACP => 5-methyl-trans-hex-2-enoyl-ACP + H2O  (cytosol)
   MetaNetX MNXR27660

48. 5-methyl-trans-hex-2-enoyl-ACPNAD+ oxidoreductase (A-specific), EC 1.3.1.9
   5-methyl-trans-hex-2-enoyl-ACP + H+ + NADH => 5-methyl-hexanoyl-ACP + NAD+  (cytosol)
   Genes: O3O_RS14375
   MetaNetX MNXR27713

49. 5-methyl-hexanoyl-ACPmalonyl-[acyl-carrier-protein] C-acyltransferase (decarboxylating), EC 2.3.1.41
   5-methyl-hexanoyl-ACP + H+ + Malonyl-[acyl-carrier protein] => 7-methyl-3-oxo-octanoyl-ACP + acyl carrier protein + CO2  (cytosol)
   Genes: O3O_RS16010 and O3O_RS15990
   MetaNetX MNXR47562

50. 7-methyl-3-oxo-octanoyl-ACPNADP+ oxidoreductase, EC 1.1.1.100
   7-methyl-3-oxo-octanoyl-ACP + H+ + NADPH <=> 7-methyl-3-hydroxy-octanoyl-ACP + NADP+  (cytosol)
   Genes: O3O_RS16000
   MetaNetX MNXR27663

51. 7-methyl-3-hydroxy-octanoyl-ACP hydro-lyase, EC 4.2.1.59
   7-methyl-3-hydroxy-octanoyl-ACP => 7-methyl-trans-oct-2-enoyl-ACP + H2O  (cytosol)
   MetaNetX MNXR27664

52. 7-methyl-trans-oct-2-enoyl-ACPNAD+ oxidoreductase (A-specific), EC 1.3.1.9
   7-methyl-trans-oct-2-enoyl-ACP + H+ + NADH => 7-methyl-octanoyl-ACP + NAD+  (cytosol)
   Genes: O3O_RS14375
   MetaNetX MNXR27714

53. 7-methyl-octanoyl-ACPmalonyl-[acyl-carrier-protein] C-acyltransferase (decarboxylating), EC 2.3.1.41
   7-methyl-octanoyl-ACP + H+ + Malonyl-[acyl-carrier protein] => 9-methyl-3-oxo-decanoyl-ACP + acyl carrier protein + CO2  (cytosol)
   Genes: O3O_RS15990 and O3O_RS16010
   MetaNetX MNXR47563

54. 9-methyl-3-oxo-decanoyl-ACPNADP+ oxidoreductase, EC 1.1.1.100
   9-methyl-3-oxo-decanoyl-ACP + H+ + NADPH <=> 9-methyl-3-hydroxy-decanoyl-ACP + NADP+  (cytosol)
   Genes: O3O_RS16000
   MetaNetX MNXR27667

55. 9-methyl-3-hydroxy-decanoyl-ACP hydro-lyase, EC 4.2.1.59
   9-methyl-3-hydroxy-decanoyl-ACP => 9-methyl-trans-dec-2-enoyl-ACP + H2O  (cytosol)
   MetaNetX MNXR27668

56. 9-methyl-trans-dec-2-enoyl-ACPNAD+ oxidoreductase (A-specific), EC 1.3.1.9
   9-methyl-trans-dec-2-enoyl-ACP + H+ + NADH => 9-methyl-decanoyl-ACP + NAD+  (cytosol)
   Genes: O3O_RS14375
   MetaNetX MNXR27715

57. 9-methyl-decanoyl-ACPmalonyl-[acyl-carrier-protein] C-acyltransferase (decarboxylating), EC 2.3.1.41
   9-methyl-decanoyl-ACP + H+ + Malonyl-[acyl-carrier protein] => 11-methyl-3-oxo-dodecanoyl-ACP + acyl carrier protein + CO2  (cytosol)
   Genes: O3O_RS16010 and O3O_RS15990
   MetaNetX MNXR47564

58. 11-methyl-3-oxo-dodecanoyl-ACPNADP+ oxidoreductase, EC 1.1.1.100
   11-methyl-3-oxo-dodecanoyl-ACP + H+ + NADPH <=> 11-methyl-3-hydroxy-dodecanoyl-ACP + NADP+  (cytosol)
   Genes: O3O_RS16000
   MetaNetX MNXR27671

59. 11-methyl-3-hydroxy-dodecanoyl-ACP hydro-lyase, EC 4.2.1.59
   11-methyl-3-hydroxy-dodecanoyl-ACP => 11-methyl-trans-dodec-2-enoyl-ACP + H2O  (cytosol)
   MetaNetX MNXR27672

60. 11-methyl-trans-dodec-2-enoyl-ACPNAD+ oxidoreductase (A-specific), EC 1.3.1.9
   11-methyl-trans-dodec-2-enoyl-ACP + H+ + NADH => 11-methyl-dodecanoyl-ACP + NAD+  (cytosol)
   Genes: O3O_RS14375
   MetaNetX MNXR27716

61. 4-methyl-3-oxo-hexanoyl-ACPmalonyl-[acyl-carrier-protein] C-acyltransferase (decarboxylating), EC 2.3.1.41
   2-methylbutanoyl-ACP,2-methylbutyryl-ACP + H+ + Malonyl-[acyl-carrier protein] => 4-methyl-3-oxo-hexanoyl-ACP + acyl carrier protein + CO2  (cytosol)
   Genes: O3O_RS16010 and O3O_RS15990
   MetaNetX MNXR47554

62. 4-methyl-3-oxo-hexanoyl-ACPNADP+ oxidoreductase, EC 1.1.1.100
   4-methyl-3-oxo-hexanoyl-ACP + H+ + NADPH <=> 4-methyl-3-hydroxy-hexanoyl-ACP + NADP+  (cytosol)
   Genes: O3O_RS16000
   MetaNetX MNXR27634

63. 4-methyl-3-hydroxy-hexanoyl-ACP hydro-lyase, EC 4.2.1.59
   4-methyl-3-hydroxy-hexanoyl-ACP => 4-methyl-trans-hex-2-enoyl-ACP + H2O  (cytosol)
   MetaNetX MNXR27635

64. 4-methyl-trans-hex-2-enoyl-ACPNAD+ oxidoreductase (A-specific), EC 1.3.1.9
   4-methyl-trans-hex-2-enoyl-ACP + H+ + NADH => 4-methyl-hexanoyl-ACP + NAD+  (cytosol)
   Genes: O3O_RS14375
   MetaNetX MNXR27707

65. 4-methyl-hexanoyl-ACPmalonyl-[acyl-carrier-protein] C-acyltransferase (decarboxylating), EC 2.3.1.41
   4-methyl-hexanoyl-ACP + H+ + Malonyl-[acyl-carrier protein] => 6-methyl-3-oxo-octanoyl-ACP + acyl carrier protein + CO2  (cytosol)
   Genes: O3O_RS15990 and O3O_RS16010
   MetaNetX MNXR47555

66. 6-methyl-3-oxo-octanoyl-ACPNADP+ oxidoreductase, EC 1.1.1.100
   6-methyl-3-oxo-octanoyl-ACP + H+ + NADPH <=> 6-methyl-3-hydroxy-octanoyl-ACP + NADP+  (cytosol)
   Genes: O3O_RS16000
   MetaNetX MNXR27638

67. 6-methyl-3-hydroxy-octanoyl-ACP hydro-lyase, EC 4.2.1.59
   6-methyl-3-hydroxy-octanoyl-ACP => 6-methyl-trans-oct-2-enoyl-ACP + H2O  (cytosol)
   MetaNetX MNXR27639

68. 6-methyl-trans-oct-2-enoyl-ACPNAD+ oxidoreductase (A-specific), EC 1.3.1.9
   6-methyl-trans-oct-2-enoyl-ACP + H+ + NADH => 6-methyl-octanoyl-ACP + NAD+  (cytosol)
   Genes: O3O_RS14375
   MetaNetX MNXR27708

69. 6-methyl-octanoyl-ACPmalonyl-[acyl-carrier-protein] C-acyltransferase (decarboxylating), EC 2.3.1.41
   6-methyl-octanoyl-ACP + H+ + Malonyl-[acyl-carrier protein] => 8-methyl-3-oxo-decanoyl-ACP + acyl carrier protein + CO2  (cytosol)
   Genes: O3O_RS16010 and O3O_RS15990
   MetaNetX MNXR47556

70. 8-methyl-3-oxo-decanoyl-ACPNADP+ oxidoreductase, EC 1.1.1.100
   8-methyl-3-oxo-decanoyl-ACP + H+ + NADPH <=> 8-methyl-3-hydroxy-decanoyl-ACP + NADP+  (cytosol)
   Genes: O3O_RS16000
   MetaNetX MNXR27642

71. 8-methyl-3-hydroxy-decanoyl-ACP hydro-lyase, EC 4.2.1.59
   8-methyl-3-hydroxy-decanoyl-ACP => 8-methyl-trans-dec-2-enoyl-ACP + H2O  (cytosol)
   MetaNetX MNXR27643

72. 8-methyl-trans-dec-2-enoyl-ACPNAD+ oxidoreductase (A-specific), EC 1.3.1.9
   8-methyl-trans-dec-2-enoyl-ACP + H+ + NADH => 8-methyl-decanoyl-ACP + NAD+  (cytosol)
   Genes: O3O_RS14375
   MetaNetX MNXR27709

73. 8-methyl-decanoyl-ACPmalonyl-[acyl-carrier-protein] C-acyltransferase (decarboxylating), EC 2.3.1.41
   8-methyl-decanoyl-ACP + H+ + Malonyl-[acyl-carrier protein] => 10-methyl-3-oxo-dodecanoyl-ACP + acyl carrier protein + CO2  (cytosol)
   Genes: O3O_RS16010 and O3O_RS15990
   MetaNetX MNXR47557

74. 10-methyl-3-oxo-dodecanoyl-ACPNADP+ oxidoreductase, EC 1.1.1.100
   10-methyl-3-oxo-dodecanoyl-ACP + H+ + NADPH <=> 10-methyl-3-hydroxy-dodecanoyl-ACP + NADP+  (cytosol)
   Genes: O3O_RS16000
   MetaNetX MNXR27646

75. 10-methyl-3-hydroxy-dodecanoyl-ACP hydro-lyase, EC 4.2.1.59
   10-methyl-3-hydroxy-dodecanoyl-ACP => 10-methyl-trans-dodec-2-enoyl-ACP + H2O  (cytosol)
   MetaNetX MNXR27647

76. 10-methyl-trans-dodec-2-enoyl-ACPNAD+ oxidoreductase (A-specific), EC 1.3.1.9
   10-methyl-trans-dodec-2-enoyl-ACP + H+ + NADH => 10-methyl-dodecanoyl-ACP + NAD+  (cytosol)
   Genes: O3O_RS14375
   MetaNetX MNXR27710

77. 4-methyl-pentanoyl-ACPmalonyl-[acyl-carrier-protein] C-acyltransferase (decarboxylating), EC 2.3.1.41
   4-methyl-pentanoyl-ACP + H+ + Malonyl-[acyl-carrier protein] => 6-methyl-3-oxo-heptanoyl-ACP + acyl carrier protein + CO2  (cytosol)
   Genes: O3O_RS15990 and O3O_RS16010
   MetaNetX MNXR47569

78. 6-methyl-3-oxo-heptanoyl-ACPNADP+ oxidoreductase, EC 1.1.1.100
   6-methyl-3-oxo-heptanoyl-ACP + H+ + NADPH <=> 6-methyl-3-hydroxy-heptanoyl-ACP + NADP+  (cytosol)
   Genes: O3O_RS16000
   MetaNetX MNXR27688

79. 3-oxoacyl-[acyl-carrier-protein] synthase (n-C6:0), EC 2.3.1.41
   Butyryl-ACP (n-C4:0ACP) + H+ + Malonyl-[acyl-carrier protein] => 3-Oxohexanoyl-[acyl-carrier protein] + acyl carrier protein + CO2  (cytosol)
   Genes: (O3O_RS15990 and O3O_RS16010) or O3O_RS08140
   MetaNetX MNXR81385

80. 3-oxoacyl-[acyl-carrier-protein] reductase (n-C6:0), EC 1.1.1.100
   3-Oxohexanoyl-[acyl-carrier protein] + H+ + NADPH <=> (R)-3-Hydroxyhexanoyl-[acyl-carrier protein] + NADP+  (cytosol)
   Genes: O3O_RS16000
   MetaNetX MNXR68190

81. 3-hydroxyacyl-[acyl-carrier-protein] dehydratase (n-C6:0), EC 4.2.1.59
   (R)-3-Hydroxyhexanoyl-[acyl-carrier protein] => H2O + trans-Hex-2-enoyl-[acyl-carrier protein]  (cytosol)
   MetaNetX MNXR68177

82. enoyl-[acyl-carrier-protein] reductase (NADH) (n-C6:0), EC 1.3.1.9
   H+ + NADH + trans-Hex-2-enoyl-[acyl-carrier protein] => Hexanoyl-ACP (n-C6:0ACP) + NAD+  (cytosol)
   Genes: O3O_RS14375
   MetaNetX MNXR68780

83. 3-oxoacyl-[acyl-carrier-protein] synthase (n-C8:0), EC 2.3.1.41
   H+ + Hexanoyl-ACP (n-C6:0ACP) + Malonyl-[acyl-carrier protein] => 3-Oxooctanoyl-[acyl-carrier protein] + acyl carrier protein + CO2  (cytosol)
   Genes: (O3O_RS15990 and O3O_RS16010) or O3O_RS08140
   MetaNetX MNXR81386

84. 3-oxoacyl-[acyl-carrier-protein] reductase (n-C8:0), EC 1.1.1.100
   3-Oxooctanoyl-[acyl-carrier protein] + H+ + NADPH <=> (R)-3-Hydroxyoctanoyl-[acyl-carrier protein] + NADP+  (cytosol)
   Genes: O3O_RS16000
   MetaNetX MNXR68191

85. 3-hydroxyacyl-[acyl-carrier-protein] dehydratase (n-C8:0), EC 4.2.1.59
   (R)-3-Hydroxyoctanoyl-[acyl-carrier protein] => H2O + trans-Oct-2-enoyl-[acyl-carrier protein]  (cytosol)
   MetaNetX MNXR68178

86. enoyl-[acyl-carrier-protein] reductase (NADH) (n-C8:0), EC 1.3.1.9
   H+ + NADH + trans-Oct-2-enoyl-[acyl-carrier protein] => NAD+ + Octanoyl-ACP (n-C8:0ACP)  (cytosol)
   Genes: O3O_RS14375
   MetaNetX MNXR68782

87. 6-methyl-heptanoyl-ACPmalonyl-[acyl-carrier-protein] C-acyltransferase (decarboxylating), EC 2.3.1.41
   6-methyl-heptanoyl-ACP + H+ + Malonyl-[acyl-carrier protein] => 8-methyl-3-oxo-nonanoyl-ACP + acyl carrier protein + CO2  (cytosol)
   Genes: O3O_RS16010 and O3O_RS15990
   MetaNetX MNXR47570

88. 8-methyl-3-oxo-nonanoyl-ACPNADP+ oxidoreductase, EC 1.1.1.100
   8-methyl-3-oxo-nonanoyl-ACP + H+ + NADPH <=> 8-methyl-3-hydroxy-nonanoyl-ACP + NADP+  (cytosol)
   Genes: O3O_RS16000
   MetaNetX MNXR27692

89. 8-methyl-nonanoyl-ACPmalonyl-[acyl-carrier-protein] C-acyltransferase (decarboxylating), EC 2.3.1.41
   8-methyl-nonanoyl-ACP + H+ + Malonyl-[acyl-carrier protein] => 10-methyl-3-oxo-undecanoyl-ACP + acyl carrier protein + CO2  (cytosol)
   Genes: O3O_RS15990 and O3O_RS16010
   MetaNetX MNXR47571

90. 10-methyl-3-oxo-undecanoyl-ACPNADP+ oxidoreductase, EC 1.1.1.100
   10-methyl-3-oxo-undecanoyl-ACP + H+ + NADPH <=> 10-methyl-3-hydroxy-undecanoyl-ACP + NADP+  (cytosol)
   Genes: O3O_RS16000
   MetaNetX MNXR27696

91. beta-ketoacyl-ACP synthase, EC 2.3.1.41
   Acetyl-ACP + H+ + Malonyl-[acyl-carrier protein] => acyl carrier protein + Acetoacetyl-ACP + CO2  (cytosol)
   Genes: (O3O_RS16010 and O3O_RS15990) or O3O_RS08140
   MetaNetX MNXR83172

92. 3-oxoacyl-[acyl-carrier-protein] reductase (n-C4:0), EC 1.1.1.100
   Acetoacetyl-ACP + H+ + NADPH <=> (3R)-3-Hydroxyacyl-[acyl-carrier protein] + NADP+  (cytosol)
   Genes: O3O_RS16000
   MetaNetX MNXR74285

93. 3-hydroxyacyl-[acyl-carrier-protein] dehydratase (n-C4:0), EC 4.2.1.59
   (3R)-3-Hydroxyacyl-[acyl-carrier protein] => But-2-enoyl-[acyl-carrier protein] + H2O  (cytosol)
   MetaNetX MNXR71008

94. enoyl-[acyl-carrier-protein] reductase (NADH) (n-C4:0), EC 1.3.1.9
   But-2-enoyl-[acyl-carrier protein] + H+ + NADH => Butyryl-ACP (n-C4:0ACP) + NAD+  (cytosol)
   Genes: O3O_RS14375

95. 12-methyl-trans-tridec-2-enoyl-ACPNAD+ oxidoreductase (A-specific), EC 1.3.1.9
   12-methyl-trans-tridec-2-enoyl-ACP + H+ + NADH => 12-methyl-tridecanoyl-ACP + NAD+  (cytosol)
   Genes: O3O_RS14375
   MetaNetX MNXR27723

96. 14-methyl-trans-pentadec-2-enoyl-ACPNAD+ oxidoreductase (A-specific), EC 1.3.1.9
   14-methyl-trans-pentadec-2-enoyl-ACP + H+ + NADH => 14-methyl-pentadecanoyl-ACP + NAD+  (cytosol)
   Genes: O3O_RS14375
   MetaNetX MNXR27724

97. 4-methyl-trans-pent-2-enoyl-ACPNAD+ oxidoreductase (A-specific), EC 1.3.1.9
   4-methyl-trans-pent-2-enoyl-ACP + H+ + NADH => 4-methyl-pentanoyl-ACP + NAD+  (cytosol)
   Genes: O3O_RS14375
   MetaNetX MNXR27719

98. 6-methyl-trans-hept-2-enoyl-ACPNAD+ oxidoreductase (A-specific), EC 1.3.1.9
   6-methyl-trans-hept-2-enoyl-ACP + H+ + NADH => 6-methyl-heptanoyl-ACP + NAD+  (cytosol)
   Genes: O3O_RS14375
   MetaNetX MNXR27720

99. 8-methyl-trans-non-2-enoyl-ACPNAD+ oxidoreductase (A-specific), EC 1.3.1.9
   8-methyl-trans-non-2-enoyl-ACP + H+ + NADH => 8-methyl-nonanoyl-ACP + NAD+  (cytosol)
   Genes: O3O_RS14375
   MetaNetX MNXR27721

100. 3-hydroxyacyl-CoA dehydratase (3-hydroxyisobutyryl-CoA), EC 4.2.1.17
   2-Methylprop-2-enoyl-CoA + H2O => (S)-3-Hydroxyisobutyryl-CoA  (cytosol)
   Genes: O3O_RS26080 or O3O_RS08050
   MetaNetX MNXR32870

101. 2-Methylprop-2-enoyl-CoA (2-Methylbut-2-enoyl-CoA), EC 4.2.1.17
   2-methylcrotonoyl-CoA(4-) + H2O <=> (2S,3S)-3-hydroxy-2-methylbutanoyl-CoA(4-)  (cytosol)
   Genes: O3O_RS08050 or O3O_RS26080
   MetaNetX MNXR1873

102. 3-hydroxyacyl-CoA dehydrogenase (2-Methylacetoacetyl-CoA), EC 1.1.1.35
   (2S,3S)-3-hydroxy-2-methylbutanoyl-CoA(4-) + NAD+ <=> 2-methylacetoacetyl-CoA(4-) + H+ + NADH  (cytosol)
   Genes: (unknown gene and (O3O_RS26080 or O3O_RS08050)) or (O3O_RS26080 or O3O_RS08050)
   MetaNetX MNXR2909

103. Fatty-Acid- Coenzyme A Ligase (Tetradecanoate), EC 6.2.1.3
   ATP + CoA + tetradecanoate (n-C14:0) => AMP + Diphosphate + Tetradecanoyl-CoA (n-C14:0CoA)  (cytosol)
   Genes: WP_001295492.1 or O3O_RS11350

104. C160 Fatty Acid Activation, EC 6.2.1.3
   ATP + CoA + Hexadecanoate (n-C16:0) => AMP + Palmitoyl-CoA (n-C16:0CoA) + Diphosphate  (cytosol)
   Genes: WP_001295492.1 or O3O_RS11350

105. Fatty-Acid- Coenzyme A Ligase (Hexadecenoate)
   ATP + CoA + Hexadecenoate (n-C16:1) <=> AMP + Hexadecenoyl-CoA (n-C16:1CoA) + Diphosphate  (cytosol)
   Genes: O3O_RS11350 or WP_001295492.1
   MetaNetX MNXR99156

106. C180 Fatty Acid Activation, EC 6.2.1.3
   ATP + CoA + octadecanoate (n-C18:0) => AMP + Diphosphate + Stearoyl-CoA (n-C18:0CoA)  (cytosol)
   Genes: O3O_RS11350 or WP_001295492.1

107. C181 Fatty Acid Activation, EC 6.2.1.3
   ATP + CoA + octadecenoate (n-C18:1) => AMP + Octadecenoyl-CoA (n-C18:1CoA) + Diphosphate  (cytosol)
   Genes: O3O_RS11350 or WP_001295492.1

108. fatty-acid--CoA ligase (ANTEISO15), EC 6.2.1.3
   ATP + CoA + Fatty acid (Anteiso-C15:0) <=> fa4coa,Anteiso-C15:0 CoA Anteisopentadecanoyl-CoA + AMP + Diphosphate  (cytosol)
   Genes: O3O_RS11350 or WP_001295492.1
   MetaNetX MNXR27602

109. fatty-acid--CoA ligase (ANTEISO17), EC 6.2.1.3
   ATP + CoA + Fatty acid (Anteiso-C17:0) <=> fa12coa,Anteiso-C17:0 CoA Anteisoheptadecanoyl-CoA + AMP + Diphosphate  (cytosol)
   Genes: WP_001295492.1 or O3O_RS11350
   MetaNetX MNXR27605

110. fatty-acid--CoA ligase (ISO14), EC 6.2.1.3
   ATP + CoA + Fatty acid (Iso-C14:0) <=> AMP + fa1coa,Iso-C14:0 CoA Isotetradecanoyl-CoA + Diphosphate  (cytosol)
   Genes: O3O_RS11350 or WP_001295492.1
   MetaNetX MNXR27601

111. fatty-acid--CoA ligase (ISO15), EC 6.2.1.3
   ATP + CoA + Fatty acid (Iso-C15:0) <=> AMP + fa3coa,Iso-C15:0 CoA Isopentadecanoyl-CoA + Diphosphate  (cytosol)
   Genes: WP_001295492.1 or O3O_RS11350
   MetaNetX MNXR27603

112. fatty-acid--CoA ligase (ISO16), EC 6.2.1.3
   ATP + CoA + Fatty acid (iso-C16:0) <=> AMP + fa6coa,Iso-C16:0 CoA Isohexadecanoyl-CoA + Diphosphate  (cytosol)
   Genes: O3O_RS11350 or WP_001295492.1
   MetaNetX MNXR27604

113. fatty-acid--CoA ligase (ISO17), EC 6.2.1.3
   ATP + CoA + Fatty acid (Iso-C17:0) <=> AMP + fa11coa, Iso-C17:0 CoA Isoheptadecanoyl-CoA + Diphosphate  (cytosol)
   Genes: WP_001295492.1 or O3O_RS11350
   MetaNetX MNXR27606

114. 3-hydroxyacyl-CoA dehydrogenase (acetoacetyl-CoA), EC 1.1.1.35
   Acetoacetyl-CoA + H+ + NADH <=> (S)-3-hydroxybutanoyl-CoA(4-) + NAD+  (cytosol)
   Genes: ((O3O_RS26080 or O3O_RS08050) and unknown gene) or (O3O_RS26080 or O3O_RS08050)
   MetaNetX MNXR2899

115. 3-hydroxyacyl-CoA dehydratase (3-hydroxybutanoyl-CoA), EC 4.2.1.17
   (S)-3-hydroxybutanoyl-CoA(4-) <=> crotonoyl-CoA(4-) + H2O  (cytosol)
   Genes: O3O_RS08050 or O3O_RS26080
   MetaNetX MNXR1863

116. 3-hydroxyacyl-CoA dehydrogenase (3-oxohexanoyl-CoA), EC 1.1.1.35
   3-Oxohexanoyl-CoA + H+ + NADH <=> (S)-3-Hydroxyhexanoyl-CoA + NAD+  (cytosol)
   Genes: ((O3O_RS08050 or O3O_RS26080) and unknown gene) or (O3O_RS08050 or O3O_RS26080)
   MetaNetX MNXR2901

117. 3-hydroxyacyl-CoA dehydrogenase (3-oxooctanoyl-CoA), EC 1.1.1.35
   3-Oxooctanoyl-CoA + H+ + NADH <=> (S)-3-Hydroxyoctanoyl-CoA + NAD+  (cytosol)
   Genes: ((O3O_RS08050 or O3O_RS26080) and unknown gene) or (O3O_RS26080 or O3O_RS08050)
   MetaNetX MNXR2902

118. 3-hydroxyacyl-CoA dehydratase (3-hydroxyoctanoyl-CoA), EC 4.2.1.17
   (S)-3-Hydroxyoctanoyl-CoA <=> H2O + trans-Oct-2-enoyl-CoA  (cytosol)
   Genes: O3O_RS08050 or O3O_RS26080
   MetaNetX MNXR1867

119. 3-hydroxyacyl-CoA dehydrogenase (3-oxodecanoyl-CoA), EC 1.1.1.35
   3-Oxodecanoyl-CoA + H+ + NADH <=> (S)-3-Hydroxydecanoyl-CoA + NAD+  (cytosol)
   Genes: (unknown gene and (O3O_RS26080 or O3O_RS08050)) or (O3O_RS08050 or O3O_RS26080)
   MetaNetX MNXR2903

120. 3-hydroxyacyl-CoA dehydratase (3-hydroxydecanoyl-CoA), EC 4.2.1.17
   (S)-3-Hydroxydecanoyl-CoA <=> trans-Dec-2-enoyl-CoA + H2O  (cytosol)
   Genes: O3O_RS08050 or O3O_RS26080
   MetaNetX MNXR1868

121. 3-hydroxyacyl-CoA dehydrogenase (3-oxododecanoyl-CoA), EC 1.1.1.35
   3-Oxododecanoyl-CoA + H+ + NADH <=> (S)-3-Hydroxydodecanoyl-CoA + NAD+  (cytosol)
   Genes: ((O3O_RS08050 or O3O_RS26080) and unknown gene) or (O3O_RS26080 or O3O_RS08050)
   MetaNetX MNXR2904

122. 3-hydroxyacyl-CoA dehydratase (3-hydroxydodecanoyl-CoA), EC 4.2.1.17
   (S)-3-Hydroxydodecanoyl-CoA <=> trans-Dodec-2-enoyl-CoA + H2O  (cytosol)
   Genes: O3O_RS08050 or O3O_RS26080
   MetaNetX MNXR1869

123. 3-hydroxyacyl-CoA dehydrogenase (3-oxotetradecanoyl-CoA), EC 1.1.1.35
   3-Oxotetradecanoyl-CoA + H+ + NADH <=> (S)-3-Hydroxytetradecanoyl-CoA + NAD+  (cytosol)
   Genes: (unknown gene and (O3O_RS26080 or O3O_RS08050)) or (O3O_RS08050 or O3O_RS26080)
   MetaNetX MNXR2905

124. 3-hydroxyacyl-CoA dehydratase (3-hydroxytetradecanoyl-CoA), EC 4.2.1.17
   (S)-3-Hydroxytetradecanoyl-CoA <=> H2O + trans-Tetradec-2-enoyl-CoA  (cytosol)
   Genes: O3O_RS08050 or O3O_RS26080
   MetaNetX MNXR1870

125. 3-hydroxyacyl-CoA dehydrogenase (3-oxohexadecanoyl-CoA), EC 1.1.1.35
   3-oxopalmitoyl-CoA(4-) + H+ + NADH <=> (S)-3-Hydroxyhexadecanoyl-CoA + NAD+  (cytosol)
   Genes: (unknown gene and (O3O_RS08050 or O3O_RS26080)) or (O3O_RS26080 or O3O_RS08050)
   MetaNetX MNXR2906

126. 3-hydroxyacyl-CoA dehydratase (3-hydroxyhexadecanoyl-CoA), EC 4.2.1.17
   (S)-3-Hydroxyhexadecanoyl-CoA <=> H2O + trans-Hexadec-2-enoyl-CoA  (cytosol)
   Genes: O3O_RS08050 or O3O_RS26080
   MetaNetX MNXR1871

127. 3-hydroxyadipyl-CoA dehydrogenase (NADH), EC 1.1.1.35
   (3S)-3-Hydroxyadipyl-CoA + NAD+ => H+ + NADH + 3-Oxoadipyl-CoA  (cytosol)
   Genes: ((O3O_RS08050 or O3O_RS26080) and unknown gene) or (O3O_RS08050 or O3O_RS26080)
   MetaNetX MNXR60328

128. Palmitoyl Coenzyme A Hydrolase
   docosanoylcoa + H2O <=> CoA + Behenic acid + H+  (cytosol)
   Genes: O3O_RS20885 or O3O_RS08960
   MetaNetX MNXR103463

129. Palmitoyl Coenzyme A Hydrolase, EC 3.1.2.2
   H2O + tetracosanoyl-CoA (n-C24:0CoA) <=> CoA + H+ + lignocerate  (cytosol)
   Genes: O3O_RS08960 or O3O_RS20885

130. RE3237
   H2O + nervonyl coenzyme A <=> CoA + H+ + nervonate  (cytosol)
   Genes: O3O_RS20885 or O3O_RS08960
   MetaNetX MNXR103843

131. RE3238
   11-cis-eicosenoyl-CoA + H2O <=> Eicosenoic acid + CoA + H+  (cytosol)
   Genes: O3O_RS20885 or O3O_RS08960
   MetaNetX MNXR103844

132. RE3239
   cis-13-docosenoyl-CoA + H2O <=> CoA + docosenoic acid (C22:1) + H+  (cytosol)
   Genes: O3O_RS20885 or O3O_RS08960
   MetaNetX MNXR103845

Subsystem: Fatty acid synthesis